Fructose and mannose metabolism in Yersinia pseudotuberculosis serotype O:3 (strain YPIII)
Subsystem of Path2Models BMID000000140208, a genome-scale metabolic model of Yersinia pseudotuberculosis serotype O:3 (strain YPIII). It holds 27 reactions and 28 genes.
The model assigns no subsystems; reactions are grouped by the KEGG pathway of their KEGG reaction, so a group may be only a fragment of its pathway. Arrows are two-way because the pipeline did not curate directions.

reaction | equation | compartment | EC | gene rule | PMID
MNXR2184_i: D-fructose-1,6-bisphosphate D-glyceraldehyde-3-phosphate-lyase (glycerone-phosphate-forming) | D-fructofuranose 1,6-bisphosphate(4-) <=> D-glyceraldehyde 3-phosphate + glycerone phosphate | intracellular | 4.1.2.13 | YPK_0129 or YPK_0853 | -
MNXR5115_i: D-glyceraldehyde-3-phosphate aldose-ketose-isomerase | glycerone phosphate <=> D-glyceraldehyde 3-phosphate | intracellular | 5.3.1.1 | YPK_4118 | -
MNXR2185_i: D-Fructose 1-phosphate D-glyceraldehyde-3-phosphate-lyase | D-glyceraldehyde + glycerone phosphate <=> D-fructofuranose 1-phosphate(2-) | intracellular | 4.1.2.13 | YPK_0129 or YPK_0853 | -
MNXR59461_i: Protein-N(pai)-phosphohistidine:sugar N(pai)-phosphotransferase | 2 H(+) + Protein histidine + D-fructofuranose 1-phosphate(2-) <=> beta-D-fructofuranose + Protein N(pi)-phospho-L-histidine | intracellular | 2.7.1.69 | YPK_2762 or YPK_2764 | -
MNXR35750_i: Protein-N(pai)-phosphohistidine:sugar N(pai)-phosphotransferase | 2 H(+) + Protein histidine + D-sorbitol-6-phosphate <=> D-mannitol + Protein N(pi)-phospho-L-histidine | intracellular | 2.7.1.69 | YPK_0026 | -
MNXR15097_i: Protein-N(pai)-phosphohistidine:sugar N(pai)-phosphotransferase | 2 H(+) + D-mannopyranose 6-phosphate(2-) + Protein histidine <=> D-mannopyranose + Protein N(pi)-phospho-L-histidine | intracellular | 2.7.1.69 | YPK_2464 or YPK_2465 or YPK_2466 | -
MNXR2949_i: ATP:D-mannose 6-phosphotransferase | H(+) + D-mannopyranose 6-phosphate(2-) + ADP <=> D-mannopyranose + ATP | intracellular | 2.7.1.1, 2.7.1.7 | YPK_2464 or YPK_2465 or YPK_2466 | -
MNXR56588_i: D-Mannitol:NAD+ 2-oxidoreductase | H(+) + NADH(2-) + beta-D-fructofuranose <=> D-mannitol + NAD(+) | intracellular | 1.1.1.11, 1.1.1.67 | YPK_1922 | -
MNXR55906_i: D-Glucitol:NAD+ 2-oxidoreductase | H(+) + NADH(2-) + beta-D-fructofuranose <=> D-glucitol + NAD(+) | intracellular | 1.1.1.12, 1.1.1.14, 1.1.1.15, 1.1.1.9 | YPK_1610 | -
MNXR35749_i: D-Mannitol-1-phosphate:NAD+ 5-oxidoreductase | H(+) + NADH(2-) + beta-D-fructofuranose 6-phosphate(2-) <=> NAD(+) + D-sorbitol-6-phosphate | intracellular | 1.1.1.140, 1.1.1.17 | YPK_0027 | -
MNXR59201_i: alpha-D-Glucose aldose-ketose-isomerase | alpha-D-glucose <=> beta-D-fructofuranose | intracellular | 5.3.1.5 | YPK_0056 | -
MNXR59198_i: D-Fructose 2-phosphate phosphatase | H2O + beta-D-fructofuranose 2-phosphate(2-) <=> beta-D-fructofuranose + phosphate | intracellular | 3.1.3.- | YPK_1554 | -
MNXR35952_i: ATP:D-fructose 6-phosphotransferase | H(+) + ADP + beta-D-fructofuranose 6-phosphate(2-) <=> beta-D-fructofuranose + ATP | intracellular | 2.7.1.1, 2.7.1.4 | YPK_3279 | -
MNXR20480_i: ATP:D-fructose 1-phosphotransferase | H(+) + ADP + D-fructofuranose 1-phosphate(2-) <=> beta-D-fructofuranose + ATP | intracellular | 2.7.1.3 | YPK_2762 or YPK_2764 | -
MNXR2301_i: ATP:D-fructose-1-phosphate 6-phosphotransferase | H(+) + D-fructofuranose 1,6-bisphosphate(4-) + ADP <=> ATP + D-fructofuranose 1-phosphate(2-) | intracellular | 2.7.1.56 | YPK_2763 | -
MNXR4634_i: L-Rhamnulose-1-phosphate lactaldehyde-lyase | (S)-lactaldehyde + glycerone phosphate <=> L-rhamnulose 1-phosphate(2-) | intracellular | 4.1.2.19 | YPK_3847 | -
MNXR4631_i: ATP:L-rhamnulose 1-phosphotransferase | H(+) + L-rhamnulose 1-phosphate(2-) + ADP <=> L-rhamnulose + ATP | intracellular | 2.7.1.5 | YPK_3845 | -
MNXR4630_i: L-Rhamnose ketol-isomerase | L-rhamnulose <=> L-rhamnopyranose | intracellular | 5.3.1.14 | YPK_3846 | -
MNXR39694_i: ATP:D-fructose-6-phosphate 1-phosphotransferase | H(+) + D-fructofuranose 1,6-bisphosphate(4-) + ADP <=> ATP + beta-D-fructofuranose 6-phosphate(2-) | intracellular | 2.7.1.11 | YPK_4126 or YPK_3766 or YPK_4114 | -
MNXR39683_i: D-Fructose-1,6-bisphosphate 1-phosphohydrolase | H2O + D-fructofuranose 1,6-bisphosphate(4-) <=> beta-D-fructofuranose 6-phosphate(2-) + phosphate | intracellular | 3.1.3.11 | YPK_3766 or YPK_4114 or YPK_4126 | -
MNXR35641_i: D-mannose-6-phosphate aldose-ketose-isomerase | beta-D-fructofuranose 6-phosphate(2-) <=> D-mannopyranose 6-phosphate(2-) | intracellular | 5.3.1.8 | YPK_1986 | -
MNXR4351_i: D-mannose 6-phosphate 1,6-phosphomutase | alpha-D-mannose 1-phosphate(2-) <=> D-mannopyranose 6-phosphate(2-) | intracellular | 5.4.2.8 | YPK_1632 or YPK_3178 | -
MNXR39690_i: diphosphate:D-fructose-6-phosphate 1-phosphotransferase | H(+) + D-fructofuranose 1,6-bisphosphate(4-) + phosphate <=> diphosphate(3-) + beta-D-fructofuranose 6-phosphate(2-) | intracellular | 2.7.1.90 | YPK_3766 or YPK_4114 or YPK_4126 | -
MNXR3412_i: GTP:alpha-D-mannose-1-phosphate guanylyltransferase | H(+) + GTP + alpha-D-mannose 1-phosphate(2-) <=> diphosphate(3-) + GDP-alpha-D-mannose | intracellular | 2.7.7.13 | YPK_3181 | -
MNXR2783_i: GDP-mannose 4,6-hydro-lyase (GDP-4-dehydro-6-deoxy-D-mannose-forming) | H2O + GDP-4-dehydro-6-deoxy-alpha-D-mannose(2-) <=> GDP-alpha-D-mannose | intracellular | 4.2.1.47 | YPK_3183 | -
MNXR55693_i: GDP:D-mannose-1-phosphate guanylyltransferase | H(+) + GDP-alpha-D-mannose + phosphate <=> H(+) + GDP(2-) + alpha-D-mannose 1-phosphate(2-) | intracellular | 2.7.7.22 | YPK_3181 | -
MNXR2597_i: GDP-L-fucose:NADP+ 4-oxidoreductase (3,5-epimerizing) | H(+) + GDP-4-dehydro-6-deoxy-alpha-D-mannose(2-) + NADPH <=> GDP-beta-L-fucose(2-) + NADP(+) | intracellular | 1.1.1.271 | YPK_3182 | -

Genes: YPK_0129, YPK_0853, YPK_4118, YPK_4126, YPK_3766, YPK_4114, YPK_2762, YPK_2764, YPK_1610, YPK_0056, YPK_1922, YPK_1554, YPK_0026, YPK_2464, YPK_2465, YPK_2466, YPK_3279, YPK_0027, YPK_1986, YPK_1632, YPK_3178, YPK_3182, YPK_3183, YPK_3181, YPK_2763, YPK_3846, YPK_3845, YPK_3847